One subsystem of blankName (QuantitativeBiology/ai-hackathon-humangem), a genome-scale metabolic model of Homo sapiens: 44 reactions and 17 genes.

- chondroitin sulfate A (GalNAc4S-GlcA) proteoglycan + H2O -> [protein]-L-serine + chondroitin sulfate A (GalNAc4S-GlcA), free chain in the lysosome. MAR07501, no gene assigned.
- chondroitin sulfate A (GalNAc4S-GlcA), free chain + H2O -> chondroitin sulfate A (GalNAc4S-GlcA), degradation product 1 + H+ + sulfate in the lysosome. MAR07502 (EC 3.1.6.12), encoded by ARSB.
- chondroitin sulfate A (GalNAc4S-GlcA), degradation product 1 + H2O -> chondroitin sulfate A (GalNAc4S-GlcA), degradation product 2 + N-acetylgalactosamine in the lysosome. MAR07504 (EC 3.2.1.52), encoded by HEXB or HEXD or HEXA.
- chondroitin sulfate A (GalNAc4S-GlcA), degradation product 2 + H2O -> chondroitin sulfate A (GalNAc4S-GlcA), degradation product 3 + glucuronate in the lysosome. MAR07505 (EC 3.2.1.31), encoded by KL or GUSB.
- chondroitin sulfate A (GalNAc4S-GlcA), degradation product 3 + H2O -> chondroitin sulfate A (GalNAc4S-GlcA), degradation product 4 + H+ + sulfate in the lysosome. MAR07506 (EC 3.1.6.12), encoded by ARSB.
- chondroitin sulfate A (GalNAc4S-GlcA), degradation product 4 + H2O -> chondroitin sulfate A (GalNAc4S-GlcA), degradation product 5 + N-acetylgalactosamine in the lysosome. MAR07507 (EC 3.2.1.35, 3.2.1.52), encoded by HEXB or HYAL2 or HYAL4 or SPAM1 or HYAL1 or HEXD or HYAL3 or HEXA.
- chondroitin sulfate A (GalNAc4S-GlcA), degradation product 5 + 4 H2O -> D-xylose + 2 galactose + glucuronate + H+ + sulfate in the lysosome. MAR07508, no gene assigned.
- chondroitin sulfate A (GalNAc4S-GlcA), free chain + 2 H2O -> chondroitin sulfate A (GalNAc4S-GlcA), degradation product 2 + H+ + N-acetylgalactosamine + sulfate in the lysosome. MAR07503 (EC 3.2.1.35, 3.2.1.52), encoded by HEXB or HYAL2 or HYAL4 or SPAM1 or HYAL1 or HEXD or HYAL3 or HEXA.
- chondroitin sulfate B - dermatan sulfate (IdoA2S-GalNAc4S) proteoglycan + H2O -> [protein]-L-serine + chondroitin sulfate B - dermatan sulfate (IdoA2S-GalNAc4S), free chain in the lysosome. MAR07513, no gene assigned.
- chondroitin sulfate B - dermatan sulfate (IdoA2S-GalNAc4S), free chain + H2O -> chondroitin sulfate B - dermatan sulfate (IdoA2S-GalNAc4S), degradation product 1 + H+ + sulfate in the lysosome. MAR07514 (EC 3.1.6.12), encoded by ARSB.
- chondroitin sulfate B - dermatan sulfate (IdoA2S-GalNAc4S), degradation product 1 + H2O -> chondroitin sulfate B - dermatan sulfate (IdoA2S-GalNAc4S), degradation product 2 + N-acetylgalactosamine in the lysosome. MAR07516 (EC 3.2.1.52), encoded by HEXB or HEXD or HEXA.
- chondroitin sulfate B - dermatan sulfate (IdoA2S-GalNAc4S), degradation product 2 + H2O -> chondroitin sulfate B - dermatan sulfate (IdoA2S-GalNAc4S), degradation product 3 + H+ + sulfate in the lysosome. MAR07517 (EC 3.1.6.13), encoded by IDS.
- chondroitin sulfate B - dermatan sulfate (IdoA2S-GalNAc4S), degradation product 3 + H2O -> chondroitin sulfate A (GalNAc4S-GlcA), degradation product 3 + L-iduronic acid in the lysosome. MAR07518 (EC 3.2.1.76), encoded by IDUA.
- chondroitin sulfate B - dermatan sulfate (IdoA2S-GalNAc4S), free chain + 2 H2O -> chondroitin sulfate B - dermatan sulfate (IdoA2S-GalNAc4S), degradation product 2 + H+ + N-acetylgalactosamine + sulfate in the lysosome. MAR07515 (EC 3.2.1.35, 3.2.1.52), encoded by HEXB or HYAL2 or HYAL4 or SPAM1 or HYAL1 or HEXD or HYAL3 or HEXA.
- chondroitin sulfate C (GalNAc6S-GlcA) proteoglycan + H2O -> [protein]-L-serine + chondroitin sulfate C (GalNAc6S-GlcA), free chain in the lysosome. MAR07525, no gene assigned.
- chondroitin sulfate C (GalNAc6S-GlcA), free chain + H2O -> chondroitin sulfate C (GalNAc6S-GlcA), degradation product 1 + H+ + sulfate in the lysosome. MAR07526 (EC 3.1.6.4, 3.2.1.18, 3.2.1.23, 3.4.16.5), encoded by CTSA and GALNS and GLB1 and NEU1.
- chondroitin sulfate C (GalNAc6S-GlcA), degradation product 1 + H2O -> chondroitin sulfate C (GalNAc6S-GlcA), degradation product 2 + N-acetylgalactosamine in the lysosome. MAR07528 (EC 3.2.1.52), encoded by HEXB or HEXD or HEXA.
- chondroitin sulfate C (GalNAc6S-GlcA), degradation product 2 + H2O -> chondroitin sulfate C (GalNAc6S-GlcA), degradation product 3 + glucuronate in the lysosome. MAR07529 (EC 3.2.1.31), encoded by KL or GUSB.
- chondroitin sulfate C (GalNAc6S-GlcA), degradation product 3 + H2O -> chondroitin sulfate C (GalNAc6S-GlcA), degradation product 4 + H+ + sulfate in the lysosome. MAR07530 (EC 3.1.6.4, 3.2.1.18, 3.2.1.23, 3.4.16.5), encoded by CTSA and GALNS and GLB1 and NEU1.
- chondroitin sulfate C (GalNAc6S-GlcA), degradation product 4 + H2O -> chondroitin sulfate C (GalNAc6S-GlcA), degradation product 5 + N-acetylgalactosamine in the lysosome. MAR07532 (EC 3.2.1.52), encoded by HEXB or HEXD or HEXA.
- chondroitin sulfate C (GalNAc6S-GlcA), degradation product 5 + 4 H2O -> D-xylose + 2 galactose + glucuronate + H+ + sulfate in the lysosome. MAR07533, no gene assigned.
- chondroitin sulfate C (GalNAc6S-GlcA), degradation product 3 + 2 H2O -> chondroitin sulfate C (GalNAc6S-GlcA), degradation product 5 + H+ + N-acetylgalactosamine + sulfate in the lysosome. MAR07531 (EC 3.2.1.52), encoded by HEXB or HEXD or HEXA.
- chondroitin sulfate C (GalNAc6S-GlcA), free chain + 2 H2O -> chondroitin sulfate C (GalNAc6S-GlcA), degradation product 2 + H+ + N-acetylgalactosamine + sulfate in the lysosome. MAR07527 (EC 3.2.1.52), encoded by HEXB or HEXD or HEXA.
- chondroitin sulfate D (GlcNAc6S-GlcA2S) proteoglycan + H2O -> [protein]-L-serine + chondroitin sulfate D (GlcNAc6S-GlcA2S), free chain in the lysosome. MAR07541, no gene assigned.
- chondroitin sulfate D (GlcNAc6S-GlcA2S), free chain + H2O -> chondroitin sulfate D (GlcNAc6S-GlcA2S), degradation product 1 + H+ + sulfate in the lysosome. MAR07542 (EC 3.1.6.4, 3.2.1.18, 3.2.1.23, 3.4.16.5), encoded by CTSA and GALNS and GLB1 and NEU1.
- chondroitin sulfate D (GlcNAc6S-GlcA2S), degradation product 1 + H2O -> chondroitin sulfate D (GlcNAc6S-GlcA2S), degradation product 2 + N-acetylgalactosamine in the lysosome. MAR07544 (EC 3.2.1.52), encoded by HEXB or HEXD or HEXA.
- chondroitin sulfate D (GlcNAc6S-GlcA2S), degradation product 2 + H2O -> chondroitin sulfate D (GlcNAc6S-GlcA2S), degradation product 3 + H+ + sulfate in the lysosome. MAR07545, no gene assigned.
- chondroitin sulfate D (GlcNAc6S-GlcA2S), degradation product 3 + H2O -> chondroitin sulfate D (GlcNAc6S-GlcA2S), degradation product 4 + glucuronate in the lysosome. MAR07546 (EC 3.2.1.31), encoded by KL or GUSB.
- chondroitin sulfate D (GlcNAc6S-GlcA2S), degradation product 4 + H2O -> chondroitin sulfate D (GlcNAc6S-GlcA2S), degradation product 5 + H+ + sulfate in the lysosome. MAR07547 (EC 3.1.6.4, 3.2.1.18, 3.2.1.23, 3.4.16.5), encoded by CTSA and GALNS and GLB1 and NEU1.
- chondroitin sulfate D (GlcNAc6S-GlcA2S), degradation product 5 + H2O -> chondroitin sulfate D (GlcNAc6S-GlcA2S), degradation product 6 + N-acetylgalactosamine in the lysosome. MAR07549 (EC 3.2.1.52), encoded by HEXB or HEXD or HEXA.
- chondroitin sulfate D (GlcNAc6S-GlcA2S), degradation product 6 + H2O -> chondroitin sulfate C (GalNAc6S-GlcA), degradation product 5 + H+ + sulfate in the lysosome. MAR07550, no gene assigned.
- chondroitin sulfate D (GlcNAc6S-GlcA2S), degradation product 4 + 2 H2O -> chondroitin sulfate D (GlcNAc6S-GlcA2S), degradation product 6 + H+ + N-acetylgalactosamine + sulfate in the lysosome. MAR07548 (EC 3.2.1.52), encoded by HEXB or HEXD or HEXA.
- chondroitin sulfate D (GlcNAc6S-GlcA2S), free chain + 2 H2O -> chondroitin sulfate D (GlcNAc6S-GlcA2S), degradation product 2 + H+ + N-acetylgalactosamine + sulfate in the lysosome. MAR07543 (EC 3.2.1.52), encoded by HEXB or HEXD or HEXA.
- chondroitin sulfate E (GalNAc4,6diS-GlcA) proteoglycan + H2O -> [protein]-L-serine + chondroitin sulfate E (GalNAc4,6diS-GlcA), free chain in the lysosome. MAR07557, no gene assigned.
- chondroitin sulfate E (GalNAc4,6diS-GlcA), free chain + H2O -> chondroitin sulfate E (GalNAc4,6diS-GlcA), degradation product 1 + H+ + sulfate in the lysosome. MAR07558 (EC 3.1.6.12), encoded by ARSB.
- chondroitin sulfate E (GalNAc4,6diS-GlcA), degradation product 1 + H2O -> chondroitin sulfate E (GalNAc4,6diS-GlcA), degradation product 2 + H+ + sulfate in the lysosome. MAR07560 (EC 3.1.6.4, 3.2.1.18, 3.2.1.23, 3.4.16.5), encoded by CTSA and GALNS and GLB1 and NEU1.
- chondroitin sulfate E (GalNAc4,6diS-GlcA), degradation product 2 + H2O -> chondroitin sulfate E (GalNAc4,6diS-GlcA), degradation product 3 + N-acetylgalactosamine in the lysosome. MAR07561 (EC 3.2.1.52), encoded by HEXB or HEXD or HEXA.
- chondroitin sulfate E (GalNAc4,6diS-GlcA), degradation product 3 + H2O -> chondroitin sulfate E (GalNAc4,6diS-GlcA), degradation product 4 + glucuronate in the lysosome. MAR07562 (EC 3.2.1.31), encoded by KL or GUSB.
- chondroitin sulfate E (GalNAc4,6diS-GlcA), degradation product 4 + 3 H2O -> chondroitin sulfate E (GalNAc4,6diS-GlcA), degradation product 7 + 2 H+ + N-acetylgalactosamine + 2 sulfate in the lysosome. MAR07563 (EC 3.2.1.52), encoded by HEXB or HEXD or HEXA.
- chondroitin sulfate E (GalNAc4,6diS-GlcA), degradation product 7 + 5 H2O -> D-xylose + 2 galactose + glucuronate + 2 H+ + 2 sulfate in the lysosome. MAR07567, no gene assigned.
- chondroitin sulfate E (GalNAc4,6diS-GlcA), degradation product 4 + H2O -> chondroitin sulfate E (GalNAc4,6diS-GlcA), degradation product 5 + H+ + sulfate in the lysosome. MAR07564 (EC 3.1.6.12), encoded by ARSB.
- chondroitin sulfate E (GalNAc4,6diS-GlcA), degradation product 5 + H2O -> chondroitin sulfate E (GalNAc4,6diS-GlcA), degradation product 6 + H+ + sulfate in the lysosome. MAR07565 (EC 3.4.16.5, 3.2.1.35, 3.1.6.4, 3.2.1.23), encoded by CTSA or HYAL2 or HYAL4 or SPAM1 or HYAL1 or GALNS or GLB1 or HYAL3.
- chondroitin sulfate E (GalNAc4,6diS-GlcA), degradation product 6 + H2O -> chondroitin sulfate E (GalNAc4,6diS-GlcA), degradation product 7 + N-acetylgalactosamine in the lysosome. MAR07566 (EC 3.2.1.52), encoded by HEXB or HEXD or HEXA.
- chondroitin sulfate E (GalNAc4,6diS-GlcA), free chain + 3 H2O -> chondroitin sulfate E (GalNAc4,6diS-GlcA), degradation product 3 + 2 H+ + N-acetylgalactosamine + 2 sulfate in the lysosome. MAR07559 (EC 3.2.1.35, 3.2.1.52), encoded by HEXB or HYAL2 or HYAL4 or SPAM1 or HYAL1 or HEXD or HYAL3 or HEXA.

Subsystem: Chondroitin sulfate degradation